Amino sugar and nucleotide sugar metabolism in Latilactobacillus sakei
Subsystem of Lactobacillus sakei strain RI-410 (Tjmoutinho/Lactobacillus), a genome-scale metabolic model of Latilactobacillus sakei. It holds 17 reactions and 19 genes.
The model file names no subsystems; reactions are grouped by the subsystem or pathway that their identifiers have in BiGG, VMH, KEGG or MetaCyc, so a group may be only a fragment of its pathway.

- Neu5Ac <=> Pyruvate + N-Acetyl-D-mannosamine in the cytosol. N-Acetylneuraminate pyruvate-lyase (N-acetyl-D-mannosamine-forming) (EC 2.7.1.59, 4.1.3.3, 4.2.1.66), encoded by 1599__SBML_DOT)SBML_DOT__peg_._1406 or 1599__SBML_DOT)SBML_DOT__peg_._1406.
- ATP + N-Acetyl-D-mannosamine <=> ADP + H+ + N-Acetylmannosamine 6-phosphate in the cytosol. ATP:N-acyl-D-mannosamine 6-phosphotransferase (EC 2.7.1.60), encoded by 1599__SBML_DOT)SBML_DOT__peg_._1128 or 1599__SBML_DOT)SBML_DOT__peg_._565.
- N-Acetyl-D-glucosamine 6-phosphate <=> N-Acetylmannosamine 6-phosphate in the cytosol. N-Acetyl-D-glucosamine 6-phosphate 2-epimerase (EC 5.1.3.9), encoded by 1599__SBML_DOT)SBML_DOT__peg_._1405.
- CDPparatose <=> CDPtyvelose in the cytosol. CDP-3,6-dideoxy-D-glucose 2-epimerase (EC 5.1.3.10), encoded by 1599__SBML_DOT)SBML_DOT__peg_._803.
- N-Acetyl-D-glucosamine 6-phosphate <=> N-Acetyl-D-glucosamine1-phosphate in the cytosol. N-Acetyl-D-glucosamine 1-phosphate 1,6-phosphomutase (EC 5.4.2.3), encoded by 1599__SBML_DOT)SBML_DOT__peg_._1555.
- UTP + N-Acetyl-D-glucosamine1-phosphate <=> PPi + UDP-N-acetylglucosamine in the cytosol. UTP:N-acetyl-alpha-D-glucosamine-1-phosphate uridylyltransferase (EC 2.7.7.23), encoded by 1599__SBML_DOT)SBML_DOT__peg_._560 and 1599__SBML_DOT)SBML_DOT__peg_._560.
- H2O + UDP-N-acetylglucosamine => UDP + N-Acetyl-D-mannosamine in the cytosol. UDP-N-acetyl-D-glucosamine 2-epimerase (EC 3.2.1.183, 5.1.3.14), encoded by 1599__SBML_DOT)SBML_DOT__peg_._803.
- UDP-N-acetylglucosamine <=> UDP-N-acetyl-D-galactosamine in the cytosol. UDP-N-acetyl-D-glucosamine 4-epimerase (EC 5.1.3.2, 5.1.3.7), encoded by 1599__SBML_DOT)SBML_DOT__peg_._1298 or 1599__SBML_DOT)SBML_DOT__peg_._317.
- UDP-N-acetylglucosamine <=> UDP-N-acetyl-D-mannosamine in the cytosol. UDP-N-acetyl-D-glucosamine 2-epimerase (EC 5.1.3.14), encoded by 1599__SBML_DOT)SBML_DOT__peg_._803.
- UDP-N-acetylglucosamine + Phosphoenolpyruvate <=> Phosphate + UDP-N-acetylglucosamine enolpyruvate in the cytosol. Phosphoenolpyruvate:UDP-N-acetyl-D-glucosamine 1-carboxyvinyl-transferase (EC 2.5.1.7), encoded by 1599__SBML_DOT)SBML_DOT__peg_._1039 or 1599__SBML_DOT)SBML_DOT__peg_._847.
- NADP + UDP-MurNAc <=> NADPH + H+ + UDP-N-acetylglucosamine enolpyruvate in the cytosol. UDP-N-acetylmuramate:NADP+ oxidoreductase (EC 1.1.1.158, 1.3.1.98), encoded by 1599__SBML_DOT)SBML_DOT__peg_._372.
- H2O + N-Acetyl-D-glucosamine 6-phosphate <=> Acetate + D-Glucosamine phosphate in the cytosol. N-Acetyl-D-glucosamine-6-phosphate amidohydrolase (EC 3.5.1.25), encoded by 1599__SBML_DOT)SBML_DOT__peg_._993.
- H2O + D-Glucosamine phosphate => NH3 + D-fructose-6-phosphate in the cytosol. D-glucosamine-6-phosphate aminohydrolase (ketol isomerizing) (EC 3.5.99.6), encoded by 1599__SBML_DOT)SBML_DOT__peg_._1711.
- ATP + GLUM <=> ADP + H+ + D-Glucosamine phosphate in the cytosol. ATP:D-glucosamine 6-phosphotransferase (EC 2.7.1.1, 2.7.1.8), encoded by 1599__SBML_DOT)SBML_DOT__peg_._1216.
- D-Glucosamine1-phosphate <=> D-Glucosamine phosphate in the cytosol. D-Glucosamine 1-phosphate 1,6-phosphomutase (EC 5.4.2.10), encoded by 1599__SBML_DOT)SBML_DOT__peg_._392 or 1599__SBML_DOT)SBML_DOT__peg_._708.
- Acetyl-CoA + D-Glucosamine1-phosphate => CoA + H+ + N-Acetyl-D-glucosamine1-phosphate in the cytosol. Acetyl-CoA:D-glucosamine-1-phosphate N-acetyltransferase (EC 2.3.1.157), encoded by 1599__SBML_DOT)SBML_DOT__peg_._560 and 1599__SBML_DOT)SBML_DOT__peg_._560.
- ATP + D-Galacturonate <=> ADP + H+ + D-Galacturonate 1-phosphate in the cytosol. ATP:D-galacturonate 1-phosphotransferase (EC 2.7.1.44), encoded by 1599__SBML_DOT)SBML_DOT__peg_._409.